Organism: Homo sapiens
Category: Metabolite Pathway / Metabolic

Summary:
A triglyceride (TG, triacylglycerol, TAG, or triacylglyceride) is an ester derived from glycerol and three fatty acids. Triglycerides are the main constituents of body fat in humans and other animals, as well as vegetable fat. They are also present in the blood to enable the bidirectional transference of adipose fat and blood glucose from the liver, and are a major component of human skin oils. (Wikipedia) De novo biosynthesis of triglycerides is also known as the phosphatidic acid pathway, and it is mainly associated with the liver and adipose tissue. All membrane-localized enzymes are coloured dark green in the image. First, dihydroxyacetone phosphate (or glycerone phosphate) from glycolysis is used by the cytosolic enzyme glycerol-3-phosphate dehydrogenase [NAD(+)] to synthesize sn-glycerol 3-phosphate. Second, the mitochondrial outer membrane enzyme glycerol-3-phosphate acyltransferase esterifies an acyl-group to the sn-1 position of sn-glycerol 3-phosphate to form 1-acyl-sn-glycerol 3-phosphate (lysophosphatidic acid or LPA). The next three steps are localized to the endoplasmic reticulum membrane. The enzyme 1-acyl-sn-glycerol-3-phosphate acyltransferase converts LPA into phosphatidic acid (1,2-diacyl-sn-glycerol 3-phosphate) by esterifying an acyl-group to the sn-2 position of the glycerol backbone. Next, magnesium-dependent phosphatidate phosphatase catalyzes the conversion of phosphatidic acid into diacylglycerol. Last, the enzyme diacylglycerol O-acyltransferase synthesizes triacylglycerol from diacylglycerol and a fatty acyl-CoA.

Proteins:
Glycerol-3-phosphate acyltransferase 1, mitochondrial (GPAM, Q9HCL2); Glycerol-3-phosphate dehydrogenase [NAD(+)], cytoplasmic (GPD1, P21695); 1-acyl-sn-glycerol-3-phosphate acyltransferase alpha (AGPAT1, Q99943); Diacylglycerol O-acyltransferase 1 (DGAT1, O75907); Phosphatidate phosphatase LPIN1 (LPIN1, Q14693)

Metabolites:
Coenzyme A; DG(20:3(5Z,8Z,11Z)/18:3(6Z,9Z,12Z)/0:0); Dihydroxyacetone phosphate; Docosadienoyl-CoA; Glycerol 3-phosphate; Hydrogen Ion; LPA(20:3(5Z,8Z,11Z)/0:0); Meadoyl-CoA; NAD; NADH; PA(20:3(5Z,8Z,11Z)/18:3(6Z,9Z,12Z)); Phosphate; TG(20:3(5Z,8Z,11Z)/18:3(6Z,9Z,12Z)/22:2(13Z,16Z)); Water; gamma-Linolenoyl-CoA

Steps:
1. NADH + Dihydroxyacetone phosphate + Hydrogen Ion => NAD + Glycerol 3-phosphate; catalysed by Glycerol-3-phosphate dehydrogenase [NAD(+)], cytoplasmic (GPD1)
2. Meadoyl-CoA + Glycerol 3-phosphate => Coenzyme A + LPA(20:3(5Z,8Z,11Z)/0:0); catalysed by Glycerol-3-phosphate acyltransferase 1, mitochondrial (GPAM)
3. gamma-Linolenoyl-CoA + LPA(20:3(5Z,8Z,11Z)/0:0) => Coenzyme A + PA(20:3(5Z,8Z,11Z)/18:3(6Z,9Z,12Z)); catalysed by 1-acyl-sn-glycerol-3-phosphate acyltransferase alpha (AGPAT1)
4. Water + PA(20:3(5Z,8Z,11Z)/18:3(6Z,9Z,12Z)) => Phosphate + DG(20:3(5Z,8Z,11Z)/18:3(6Z,9Z,12Z)/0:0); catalysed by Phosphatidate phosphatase LPIN1 (LPIN1)
5. Docosadienoyl-CoA + DG(20:3(5Z,8Z,11Z)/18:3(6Z,9Z,12Z)/0:0) => Coenzyme A + TG(20:3(5Z,8Z,11Z)/18:3(6Z,9Z,12Z)/22:2(13Z,16Z)); catalysed by Diacylglycerol O-acyltransferase 1 (DGAT1)

Linked pathways:
Glycolysis via Dihydroxyacetone phosphate

References:
PMID 18238778, PMID 21873652, PMID 16214399, PMID 8944226, PMID 24549054, PMID 7772607, PMID 14702039, PMID 17974005

Pathway: De Novo Triacylglycerol Biosynthesis TG(20:3(5Z,8Z,11Z)/18:3(6Z,9Z,12Z)/22:2(13Z,16Z)) (SMP0023240, PW024115)